Fatty Acid Degradation in Corynebacterium ulcerans FRC58
Subsystem of 1408268.58 (emmamglass/PATHGENN), a genome-scale metabolic model of Corynebacterium ulcerans FRC58. It holds 7 reactions and 8 genes.
The model file names no subsystems; reactions are grouped by the subsystem or pathway that their identifiers have in BiGG, VMH, KEGG or MetaCyc, so a group may be only a fragment of its pathway.
Gene identifiers with a prefix, such as fnu:FN1424, appear to be sequence matches in KEGG and can belong to other species.

- Butyryl-CoA + FAD <=> Crotonyl-CoA + FADH2 in the cytosol. Butanoyl-CoA:oxygen 2-oxidoreductase (EC 1.3.3.6, 1.3.8.1, 1.3.99.-), encoded by fnu:FN1424 or boz:DBV39_08730.
- Crotonyl-CoA + H2O <=> (S)-3-Hydroxybutyryl-CoA in the cytosol. Probable Enoyl-Coa Hydratase/Isomerase (EC 4.2.1.-, 4.2.1.17, 4.2.1.55), encoded by cuq:Cul210931_0734 or cun:Cul210932_0688 or dex:HWD60_13890.
- NAD + (S)-3-Hydroxybutyryl-CoA <=> Acetoacetyl-CoA + NADH + H+ in the cytosol. Long-Chain-3-Hydroxyacyl-Coa Dehydrogenase (EC 1.1.1.211, 1.1.1.35), encoded by cbw:RR42_s3042.
- 1-Alcohol + NAD <=> RCHO + NADH + H+ in the cytosol. primary_alcohol:NAD+ oxidoreductase (EC 1.1.1.1, 1.1.1.71), encoded by nzo:SAMEA4504057_0298 or cuz:Cul05146_2087.
- FADH2 + (2E)-Dodecenoyl-CoA => Lauroyl-CoA + FAD in the cytosol. Lauroyl-CoA:(acceptor) 2,3-oxidoreductase (EC 1.3.3.6, 1.3.99.-, 1.3.99.13), encoded by boz:DBV39_08730.
- FADH2 + (2E)-Octenoyl-CoA => Octanoyl-CoA + FAD in the cytosol. Octanoyl-CoA:oxygen 2-oxidoreductase (EC 1.3.3.6, 1.3.99.-, 1.3.99.13), encoded by boz:DBV39_08730.
- FADH2 + (2E)-Decenoyl-CoA => Decanoyl-CoA + FAD in the cytosol. Decanoyl-CoA:(acceptor) 2,3-oxidoreductase (EC 1.3.3.6, 1.3.99.-, 1.3.99.13), encoded by boz:DBV39_08730.

Genes: cuq:Cul210931_0734, cun:Cul210932_0688, dex:HWD60_13890, fnu:FN1424, boz:DBV39_08730, nzo:SAMEA4504057_0298, cuz:Cul05146_2087, cbw:RR42_s3042